Pathway: Biosynthesis of nucleotide sugars - Advenella mimigardefordensis
KEGG pathway amim01250
Organism: Advenella mimigardefordensis (Prokaryotes > Bacteria > Betaproteobacteria > Advenella)
The steps and any description are KEGG's general ones. This genome's genes are matched to them by orthology.
Class: Pathway map

[UDP-MurNAc biosynthesis, Fru-6P => UDP-MurNAc (module M00995, complete in this genome)]
Step 1: D-Fructose 6-phosphate => D-Glucosamine 6-phosphate. L-Glutamine + D-Fructose 6-phosphate <=> L-Glutamate + D-Glucosamine 6-phosphate (R00768, EC 2.6.1.16). Catalysed by glutamine---fructose-6-phosphate transaminase (isomerizing): glmS (MIM_c04450).
Step 2: D-Glucosamine 6-phosphate => alpha-D-Glucosamine 1-phosphate. alpha-D-Glucosamine 1-phosphate <=> D-Glucosamine 6-phosphate (R02060, EC 5.4.2.10). Catalysed by phosphoglucosamine mutase: glmM (MIM_c25980).
Step 3: alpha-D-Glucosamine 1-phosphate => N-Acetyl-alpha-D-glucosamine 1-phosphate. Acetyl-CoA + alpha-D-Glucosamine 1-phosphate <=> CoA + N-Acetyl-alpha-D-glucosamine 1-phosphate (R05332, EC 2.3.1.157). Catalysed by bifunctional UDP-N-acetylglucosamine pyrophosphorylase / glucosamine-1-phosphate N-acetyltransferase: glmU (MIM_c04500).
Step 4: N-Acetyl-alpha-D-glucosamine 1-phosphate => UDP-N-acetyl-alpha-D-glucosamine. UTP + N-Acetyl-alpha-D-glucosamine 1-phosphate <=> Diphosphate + UDP-N-acetyl-alpha-D-glucosamine (R00416, EC 2.7.7.23). Catalysed by bifunctional UDP-N-acetylglucosamine pyrophosphorylase / glucosamine-1-phosphate N-acetyltransferase: glmU.
Step 5: UDP-N-acetyl-alpha-D-glucosamine => UDP-N-acetyl-3-(1-carboxyvinyl)-D-glucosamine. Phosphoenolpyruvate + UDP-N-acetyl-alpha-D-glucosamine <=> UDP-N-acetyl-3-(1-carboxyvinyl)-D-glucosamine + Orthophosphate (R00660, EC 2.5.1.7). Catalysed by UDP-N-acetylglucosamine 1-carboxyvinyltransferase: murA (MIM_c04830).
Step 6: UDP-N-acetyl-3-(1-carboxyvinyl)-D-glucosamine => UDP-N-acetylmuramate. UDP-N-acetylmuramate + NAD+ <=> UDP-N-acetyl-3-(1-carboxyvinyl)-D-glucosamine + NADH + H+ (R03191, EC 1.3.1.98). Catalysed by UDP-N-acetylmuramate dehydrogenase: murB (MIM_c11460). Alternatively: UDP-N-acetylmuramate + NADP+ <=> UDP-N-acetyl-3-(1-carboxyvinyl)-D-glucosamine + NADPH + H+ (R03192, EC 1.3.1.98). Catalysed by UDP-N-acetylmuramate dehydrogenase: murB.

[ADP-LDmanHep biosynthesis, sedoheptulose-7P => ADP-LDmanHep (module M00064, complete in this genome)]
Step 1: Sedoheptulose 7-phosphate <=> D-glycero-beta-D-manno-Heptose 7-phosphate (R05645, EC 5.3.1.28). Catalysed by D-sedoheptulose 7-phosphate isomerase: gmhA (MIM_c05480).
Step 2: D-glycero-beta-D-manno-Heptose 7-phosphate => D-glycero-beta-D-manno-Heptose 1,7-bisphosphate. ATP + D-glycero-beta-D-manno-Heptose 7-phosphate <=> ADP + D-glycero-beta-D-manno-Heptose 1,7-bisphosphate (R05646, EC 2.7.1.167). Catalysed by D-glycero-beta-D-manno-heptose-7-phosphate kinase: hldE (MIM_c22750).
Step 3: D-glycero-beta-D-manno-Heptose 1,7-bisphosphate => D-glycero-beta-D-manno-Heptose 1-phosphate. D-glycero-beta-D-manno-Heptose 1,7-bisphosphate + H2O <=> D-glycero-beta-D-manno-Heptose 1-phosphate + Orthophosphate (R05647, EC 3.1.3.82). Catalysed by D-glycero-D-manno-heptose 1,7-bisphosphate phosphatase: MIM_c26620.
Step 4: D-glycero-beta-D-manno-Heptose 1-phosphate => ADP-D-glycero-beta-D-manno-heptose. ATP + D-glycero-beta-D-manno-Heptose 1-phosphate <=> Diphosphate + ADP-D-glycero-beta-D-manno-heptose (R05644, EC 2.7.7.70). Catalysed by D-glycero-beta-D-manno-heptose 1-phosphate adenylyltransferase: MIM_c05770.
Step 5: ADP-D-glycero-beta-D-manno-heptose <=> ADP-L-glycero-beta-D-manno-heptose (R05176, EC 5.1.3.20). Catalysed by ADP-L-glycero-D-manno-heptose 6-epimerase: hldD (MIM_c22740).

[CMP-KDO biosynthesis, ribulose-5P => CMP-KDO (module M00063, complete in this genome)]
Step 1: D-Ribulose 5-phosphate => D-Arabinose 5-phosphate. D-Arabinose 5-phosphate <=> D-Ribulose 5-phosphate (R01530, EC 5.3.1.13). Catalysed by arabinose-5-phosphate isomerase: kdsD (MIM_c05590).
Step 2: D-Arabinose 5-phosphate => 3-Deoxy-D-manno-octulosonate 8-phosphate. 3-Deoxy-D-manno-octulosonate 8-phosphate + Orthophosphate <=> Phosphoenolpyruvate + D-Arabinose 5-phosphate + H2O (R03254, EC 2.5.1.55). Catalysed by 2-dehydro-3-deoxyphosphooctonate aldolase (KDO 8-P synthase): kdsA (MIM_c14560).
Step 3: 3-Deoxy-D-manno-octulosonate 8-phosphate => 3-Deoxy-D-manno-octulosonate. 3-Deoxy-D-manno-octulosonate 8-phosphate + H2O <=> 3-Deoxy-D-manno-octulosonate + Orthophosphate (R03350, EC 3.1.3.45). Catalysed by 3-deoxy-D-manno-octulosonate 8-phosphate phosphatase (KDO 8-P phosphatase): MIM_c05580.
Step 4: 3-Deoxy-D-manno-octulosonate => CMP-3-deoxy-D-manno-octulosonate. CTP + 3-Deoxy-D-manno-octulosonate <=> Diphosphate + CMP-3-deoxy-D-manno-octulosonate (R03351, EC 2.7.7.38). Catalysed by 3-deoxy-manno-octulosonate cytidylyltransferase (CMP-KDO synthetase): kdsB (MIM_c15810).

[UDP-GalNAcA biosynthesis, UDP-GlcNAc => UDP-GalNAcA (module M01036, complete in this genome)]
Step 1: UDP-N-acetyl-alpha-D-glucosamine => UDP-N-acetyl-2-amino-2-deoxy-D-glucuronate. UDP-N-acetyl-alpha-D-glucosamine + 2 NAD+ + H2O <=> UDP-N-acetyl-2-amino-2-deoxy-D-glucuronate + 2 NADH + 2 H+ (R00421, EC 1.1.1.136). Catalysed by UDP-N-acetyl-D-glucosamine/UDP-N-acetyl-D-galactosamine dehydrogenase: MIM_c32580.
Step 2: UDP-N-acetyl-2-amino-2-deoxy-D-glucuronate <=> UDP-N-acetyl-D-galactosaminuronic acid (R08706, EC 5.1.3.45). Catalysed by UDP-N-acetylglucosamine/UDP-N-acetyl-alpha-D-glucosaminouronate 4-epimerase: MIM_c32570.
Step 3: From the substrate of step 1: UDP-N-acetyl-alpha-D-glucosamine <=> UDP-N-acetyl-D-galactosamine (R00418, EC 5.1.3.7). Catalysed by UDP-N-acetylglucosamine/UDP-N-acetyl-alpha-D-glucosaminouronate 4-epimerase: MIM_c32570.
Step 4: UDP-N-acetyl-D-galactosamine => UDP-N-acetyl-D-galactosaminuronic acid. UDP-N-acetyl-D-galactosamine + 2 NAD+ + H2O <=> UDP-N-acetyl-D-galactosaminuronic acid + 2 NADH + 2 H+ (R06894, EC 1.1.1.-). Catalysed by UDP-N-acetyl-D-glucosamine/UDP-N-acetyl-D-galactosamine dehydrogenase: MIM_c32580.

[UDP-MurNAc biosynthesis, anhMurNAc => UDP-MurNAc (module M00996, complete in this genome)]
Step 1: 1,6-Anhydro-N-acetyl-beta-muramate => N-Acetylmuramic acid 6-phosphate. ATP + 1,6-Anhydro-N-acetyl-beta-muramate + H2O <=> ADP + N-Acetylmuramic acid 6-phosphate (R12755, EC 2.7.1.170). Catalysed by anhydro-N-acetylmuramic acid kinase: anmK (MIM_c29250).
Step 2: N-Acetylmuramic acid 6-phosphate => N-Acetylmuramate. N-Acetylmuramic acid 6-phosphate + H2O <=> N-Acetylmuramate + Orthophosphate (R11785, EC 3.1.3.105). Catalysed by N-acetyl-D-muramate 6-phosphate phosphatase: gph (MIM_c22890).
Step 3: N-Acetylmuramate => N-Acetylmuramic acid alpha-1-phosphate. N-Acetylmuramate + ATP <=> N-Acetylmuramic acid alpha-1-phosphate + ADP (R11024, EC 2.7.1.221). Catalysed by N-acetylmuramate 1-kinase: MIM_c26710.
Step 4: N-Acetylmuramic acid alpha-1-phosphate => UDP-N-acetylmuramate. N-Acetylmuramic acid alpha-1-phosphate + UTP <=> UDP-N-acetylmuramate + Diphosphate (R11025, EC 2.7.7.99). Catalysed by N-acetyl-alpha-D-muramate 1-phosphate uridylyltransferase: MIM_c26720.

[GDP-Man biosynthesis, Fru-6P => GDP-Man (module M01000, complete in this genome)]
Step 1: D-Fructose 6-phosphate <=> D-Mannose 6-phosphate. D-Mannose 6-phosphate <=> D-Fructose 6-phosphate (R00772, EC 5.3.1.8). Catalysed by mannose-1-phosphate guanylyltransferase / mannose-6-phosphate isomerase: manC (MIM_c06840).
Step 2: D-Mannose 6-phosphate <=> D-Mannose 1-phosphate (R01818, EC 5.4.2.8). Catalysed by phosphomannomutase / phosphoglucomutase: pgm (MIM_c32500).
Step 3: D-Mannose 1-phosphate => GDP-mannose. GTP + D-Mannose 1-phosphate <=> Diphosphate + GDP-mannose (R00885, EC 2.7.7.13). Catalysed by mannose-1-phosphate guanylyltransferase / mannose-6-phosphate isomerase: manC.

[GDP-6-deoxy-Tal biosynthesis, GDP-Man => GDP-6-deoxy-Tal (module M01019, complete in this genome)]
Step 1: GDP-mannose => GDP-4-dehydro-6-deoxy-D-mannose. GDP-mannose <=> GDP-4-dehydro-6-deoxy-D-mannose + H2O (R00888, EC 4.2.1.47). Catalysed by GDPmannose 4,6-dehydratase: gmd (MIM_c06850).
Step 2: GDP-4-dehydro-6-deoxy-D-mannose => GDP-6-deoxy-D-talose. GDP-6-deoxy-D-talose + NAD+ <=> GDP-4-dehydro-6-deoxy-D-mannose + NADH + H+ (R03396, EC 1.1.1.135). Catalysed by GDP-6-deoxy-D-talose 4-dehydrogenase: MIM_c06860. Alternatively: GDP-6-deoxy-D-talose + NADP+ <=> GDP-4-dehydro-6-deoxy-D-mannose + NADPH + H+ (R03398, EC 1.1.1.135). Catalysed by GDP-6-deoxy-D-talose 4-dehydrogenase: MIM_c06860.

[UDP-ManNAcA biosynthesis, UDP-GlcNAc => UDP-ManNAcA (module M01014, complete in this genome)]
Step 1: UDP-N-acetyl-alpha-D-glucosamine <=> UDP-N-acetyl-D-mannosamine (R00420, EC 5.1.3.14). Catalysed by UDP-N-acetylglucosamine 2-epimerase (non-hydrolysing): wecB (MIM_c37800).
Step 2: UDP-N-acetyl-D-mannosamine => UDP-N-acetyl-D-mannosaminouronate. UDP-N-acetyl-D-mannosamine + 2 NAD+ + H2O <=> UDP-N-acetyl-D-mannosaminouronate + 2 NADH + 2 H+ (R03317, EC 1.1.1.336). Catalysed by UDP-N-acetyl-D-mannosaminuronic acid dehydrogenase: wecC (MIM_c37790).

[dTDP-L-Rha biosynthesis, Glc-1P => dTDP-L-Rha (module M00793, partly present)]
Step 1: D-Glucose 1-phosphate => dTDP-glucose. Reaction R02328. No gene is listed for this step.
Step 2: dTDP-glucose => dTDP-4-oxo-6-deoxy-D-glucose. dTDP-glucose <=> dTDP-4-oxo-6-deoxy-D-glucose + H2O (R06513, EC 4.2.1.46). Catalysed by dTDP-glucose 4,6-dehydratase: MIM_c38820.
Step 3: dTDP-4-oxo-6-deoxy-D-glucose <=> dTDP-4-dehydro-beta-L-rhamnose (R06514, EC 5.1.3.13). Catalysed by dTDP-4-dehydrorhamnose 3,5-epimerase: MIM_c38810.
Step 4: dTDP-4-dehydro-beta-L-rhamnose => dTDP-L-rhamnose. dTDP-L-rhamnose + NADP+ <=> dTDP-4-dehydro-beta-L-rhamnose + NADPH + H+ (R02777, EC 1.1.1.133). Catalysed by dTDP-4-dehydrorhamnose reductase: rmlD (MIM_c22930).

[UDP-Glc biosynthesis, Glc => UDP-Glc (module M00549, partly present)]
Step 1: alpha-D-Glucose => alpha-D-Glucose 6-phosphate. Reaction R01786 or R02189. No gene is listed for this step.
Step 2: alpha-D-Glucose 6-phosphate => D-Glucose 1-phosphate. D-Glucose 1-phosphate <=> alpha-D-Glucose 6-phosphate (R00959, EC 5.4.2.2). Catalysed by phosphomannomutase / phosphoglucomutase: pgm.
Step 3: D-Glucose 1-phosphate => UDP-glucose. UTP + D-Glucose 1-phosphate <=> Diphosphate + UDP-glucose (R00289, EC 2.7.7.9). Catalysed by UTP--glucose-1-phosphate uridylyltransferase: MIM_c38800.

[GDP-DDmanHep biosynthesis, sedoheptulose-7P => GDP-DDmanHep (module M01028, partly present)]
Step 1: Sedoheptulose 7-phosphate <=> D-glycero-alpha-D-manno-Heptose 7-phosphate (R09769, EC 5.3.1.28). Catalysed by D-sedoheptulose 7-phosphate isomerase: gmhA.
Step 2: D-glycero-alpha-D-manno-Heptose 7-phosphate => D-glycero-alpha-D-manno-Heptose 1,7-bisphosphate. Reaction R09770. No gene is listed for this step.
Step 3: D-glycero-alpha-D-manno-Heptose 1,7-bisphosphate => D-glycero-alpha-D-manno-Heptose 1-phosphate. D-glycero-alpha-D-manno-Heptose 1,7-bisphosphate + H2O <=> D-glycero-alpha-D-manno-Heptose 1-phosphate + Orthophosphate (R09771, EC 3.1.3.83). Catalysed by D-glycero-D-manno-heptose 1,7-bisphosphate phosphatase: MIM_c26620.
Step 4: D-glycero-alpha-D-manno-Heptose 1-phosphate => GDP-D-glycero-alpha-D-manno-heptose. Reaction R09772. No gene is listed for this step.

[Further reactions]
- CDP-4-dehydro-6-deoxy-D-glucose => CDP-4-dehydro-3,6-dideoxy-D-glucose. CDP-4-dehydro-3,6-dideoxy-D-glucose + NAD+ + H2O <=> CDP-4-dehydro-6-deoxy-D-glucose + NADH + H+ (R03391, EC 1.17.1.1). Catalysed by CDP-4-dehydro-6-deoxyglucose reductase, E3: ascD (MIM_c18440), MIM_c33480.
- CDP-4-dehydro-6-deoxy-D-glucose => CDP-4-dehydro-3,6-dideoxy-D-glucose. CDP-4-dehydro-3,6-dideoxy-D-glucose + NADP+ + H2O <=> CDP-4-dehydro-6-deoxy-D-glucose + NADPH + H+ (R03392, EC 1.17.1.1). Catalysed by CDP-4-dehydro-6-deoxyglucose reductase, E3: ascD, MIM_c33480.
- UDP-glucose <=> UDP-alpha-D-galactose (R00291, EC 5.1.3.2). Catalysed by UDP-glucose 4-epimerase: galE (MIM_c06800), MIM_c25410.
- alpha-D-Glucose 6-phosphate <=> D-Fructose 6-phosphate (R13199, EC 5.3.1.9). Catalysed by glucose-6-phosphate isomerase: pgi (MIM_c06820).
- N-Acetyl-D-glucosamine => N-Acetyl-alpha-D-glucosamine 1-phosphate. N-Acetyl-D-glucosamine + ATP <=> N-Acetyl-alpha-D-glucosamine 1-phosphate + ADP (R08968, EC 2.7.1.162, 2.7.1.-). Catalysed by N-acetylmuramate 1-kinase: MIM_c26710.

[Modules complete in this genome]
- CMP-KDO biosynthesis, ribulose-5P => CMP-KDO (M00063)
- ADP-LDmanHep biosynthesis, sedoheptulose-7P => ADP-LDmanHep (M00064)
- UDP-GlcNAc biosynthesis, prokaryotes, Fru-6P => UDP-GlcNAc (M00909)
- UDP-MurNAc biosynthesis, Fru-6P => UDP-MurNAc (M00995)
- UDP-GalNAcA biosynthesis, UDP-GlcNAc => UDP-GalNAcA (M01036)
- UDP-ManNAcA biosynthesis, UDP-GlcNAc => UDP-ManNAcA (M01014)
- UDP-MurNAc biosynthesis, anhMurNAc => UDP-MurNAc (M00996)
- GDP-Man biosynthesis, Fru-6P => GDP-Man (M01000)
- GDP-6-deoxy-Tal biosynthesis, GDP-Man => GDP-6-deoxy-Tal (M01019)
